One subsystem of Genome-scale model of Yarrowia lipolytica W29 (yhong075-sketch/iyali26_gem), a genome-scale metabolic model of Yarrowia lipolytica: 27 reactions and 37 genes.

1. acetyl-CoA synthetase nuclear, EC 6.2.1.1
   acetate + ATP + CoA → acetyl-CoA + AMP + diphosphate  (nucleus)
   Genes: YALI1_F08845g [YALI1F08845g]
   Rhea 23176, 23177; KEGG R00235; MetaNetX MNXR190571 Closed in the default model.

2. alcohol dehydrogenase (ethanol to acetaldehyde), EC 1.1.1.1
   NAD + ethanol ⇌ NADH + acetaldehyde  (cytoplasm)
   Genes: COBRAProtein119 [YALI1A15227g] or YALI1_A16292g [YALI1A16292g] or YALI1_D33961g [YALI1D33961g] or COBRAProtein122 [YALI1E09329g] or COBRAProtein123 [YALI1E21128g]
   Rhea 25290, 25291; KEGG R00754; MetaNetX MNXR95725

3. acetaldehyde condensation
   2 acetaldehyde → (R)-acetoin  (cytoplasm)
   Genes: YALI1_D12832g [YALI1D12832g] or YALI1_D08884g [YALI1D08884g]
   MetaNetX MNXR95211

4. aldehyde dehydrogenase (acetaldehyde, NADP), EC 1.2.1.5, 1.2.1.4
   H2O + NADP(+)_C21H28N7O17P3 + acetaldehyde → H+_p+1 + NADPH + acetate  (cytoplasm)
   Genes: YALI1_C04093g [YALI1C04093g] or YALI1_D10197g [YALI1D10197g] or COBRAProtein147 [YALI1E00588g] or YALI1_F06858g [YALI1F06858g]
   Rhea 25298, 25299; KEGG R00711; MetaNetX MNXR95750

5. diphosphoglyceromutase, EC 5.4.2.1, 5.4.2.4
   1,3-bisphospho-D-glycerate ⇌ H+_p+1 + 2,3-bisphospho-D-glyceric acid  (cytoplasm)
   Genes: YALI1_B04138g [YALI1B04138g]
   Rhea 17765, 17766; KEGG R01662; MetaNetX MNXR191232

6. enolase, EC 4.2.1.11
   2-phospho-D-glyceric acid + 3 H+_p+1 ⇌ H2O + phosphoenolpyruvate  (cytoplasm)
   Genes: COBRAProtein296 [YALI1F22436g]
   Rhea 10164, 10165; KEGG R00658; MetaNetX MNXR97932

7. pyruvate kinase, EC 2.7.1.40
   phosphoenolpyruvate + ADP → pyruvate + ATP  (cytoplasm)
   Genes: COBRAProtein600 [YALI1F12842g]
   Rhea 18157, 18158; KEGG R00200; MetaNetX MNXR103371

8. pyruvate decarboxylase (acetoin-forming), EC 4.1.1.1
   pyruvate + acetaldehyde → CO2 + (R)-acetoin  (cytoplasm)
   Genes: YALI1_D12832g [YALI1D12832g] or YALI1_D08884g [YALI1D08884g]
   MetaNetX MNXR151347

9. fructose-bisphosphate aldolase, EC 4.1.2.13
   D-fructose 1,6-bisphosphate ⇌ dihydroxyacetone phosphate + glyceraldehyde 3-phosphate + 4 H+_p+1  (cytoplasm)
   Genes: COBRAProtein267 [YALI1E30886g]
   MetaNetX MNXR153517

10. glucose-6-phosphate isomerase, EC 5.3.1.9
   D-glucose 6-phosphate ⇌ D-fructose 6-phosphate + 2 H+_p+1  (cytoplasm)
   Genes: YALI1_F11049g [YALI1F11049g]
   Rhea 16249, 16250; KEGG R02739; MetaNetX MNXR153713

11. glyceraldehyde-3-phosphate dehydrogenase, EC 1.2.1.12
   phosphate + NAD + glyceraldehyde 3-phosphate ⇌ 2 H+_p+1 + NADH + 1,3-bisphospho-D-glycerate  (cytoplasm)
   Genes: COBRAProtein378 [YALI1C08262g]
   MetaNetX MNXR144947

12. phosphofructokinase, EC 2.7.1.11
   ATP + D-fructose 6-phosphate + 2 H+_p+1 → ADP + D-fructose 1,6-bisphosphate  (cytoplasm)
   Genes: COBRAProtein563 [YALI1D20222g]
   Rhea 69536, 69537; KEGG R12940; MetaNetX MNXR145947

13. fructose-bisphosphatase, EC 3.1.3.11
   H2O + D-fructose 1,6-bisphosphate → phosphate + D-fructose 6-phosphate + 2 H+_p+1  (cytoplasm)
   Genes: YALI1_A15925g [YALI1A15925g]
   Rhea 11064, 11065; KEGG R00762, R04780; MetaNetX MNXR147046

14. phosphoglycerate kinase, EC 2.7.2.3
   ADP + 1,3-bisphospho-D-glycerate + H+_p+1 ⇌ ATP + 3-phosphoglycerate  (cytoplasm)
   Genes: COBRAProtein567 [YALI1D15424g]
   MetaNetX MNXR180180

15. phosphoglycerate mutase, EC 5.4.2.1, 5.4.2.11, 5.4.2.12
   3-phosphoglycerate ⇌ 2-phospho-D-glyceric acid  (cytoplasm)
   Genes: YALI1_B04138g [YALI1B04138g]
   Rhea 15901, 15902; KEGG R01518; MetaNetX MNXR102547

16. triose-phosphate isomerase, EC 5.3.1.1
   dihydroxyacetone phosphate ⇌ glyceraldehyde 3-phosphate  (cytoplasm)
   Genes: COBRAProtein647 [YALI1F07847g]
   MetaNetX MNXR146573

17. D-glyceraldehyde-3-phosphate aldose-ketose-isomerase, EC 5.3.1.1
   glyceraldehyde 3-phosphate ⇌ Glyceron phosphate  (cytoplasm)
   Genes: YALI1_F02481g [YALI1F02481g] or COBRAProtein647 [YALI1F07847g]
   Rhea 18585, 18586; KEGG R01015; MetaNetX MNXR146574

18. acetyl-CoA synthetase, EC 6.2.1.1
   CoA + ATP + acetate → acetyl-CoA + AMP + diphosphate  (cytoplasm)
   Genes: YALI1_F08845g [YALI1F08845g]
   Rhea 23176, 23177; KEGG R00235; MetaNetX MNXR190571

19. acetaldehyde dehydrogenase, EC 1.2.1.3
   H2O + NAD + acetaldehyde → NADH + acetate  (cytoplasm)
   Genes: YALI1_C04093g [YALI1C04093g] or YALI1_D10197g [YALI1D10197g] or COBRAProtein147 [YALI1E00588g] or YALI1_F06858g [YALI1F06858g]
   MetaNetX MNXR190525

20. mitochondrial alcohol dehydrogenase
   NADH + acetaldehyde ⇌ NAD + ethanol  (mitochondria)
   Genes: YALI1_D02041g [YALI1D02041g] or YALI1_C08017g [YALI1C08017g] or COBRAProtein140 [YALI1E15452g] or COBRAProtein119 [YALI1A15227g] or YALI1_F32330g [YALI1F32330g] or YALI1_F11481g [YALI1F11481g] or YALI1_B11402g [YALI1B11402g] or YALI1_E23809g [YALI1E23809g] or YALI1_F37194g [YALI1F37194g]

21. aldehyde dehydrogenase (acetylaldehyde, NAD), EC 1.2.1.3, 1.2.1.5
   H2O + NAD + acetaldehyde → NADH + acetate  (mitochondria)
   Genes: YALI1_C04093g [YALI1C04093g] or YALI1_D10197g [YALI1D10197g] or COBRAProtein147 [YALI1E00588g] or YALI1_F06858g [YALI1F06858g]
   Rhea 25294, 25295; KEGG R00710; MetaNetX MNXR95749

22. acetyl-CoA synthetase, EC 6.2.1.1
   ATP + CoA + acetate → AMP + acetyl-CoA + diphosphate  (mitochondria)
   Genes: YALI1_F08845g [YALI1F08845g]
   Rhea 23176, 23177; KEGG R00235; MetaNetX MNXR190571 Closed in the default model.

23. aldehyde dehydrogenase (acetylaldehyde, NADP), EC 1.2.1.5, 1.2.1.4
   H2O + NADP(+)_C21H28N7O17P3 + acetaldehyde → H+_p+1 + NADPH + acetate  (mitochondria)
   Genes: YALI1_C04093g [YALI1C04093g] or YALI1_D10197g [YALI1D10197g] or COBRAProtein147 [YALI1E00588g] or YALI1_F06858g [YALI1F06858g]
   Rhea 25298, 25299; KEGG R00711; MetaNetX MNXR95750

24. hexokinase (D-glucose:ATP), EC 2.7.1.1, 2.7.1.-
   ATP + D-glucose → ADP + D-glucose 6-phosphate  (cytoplasm)
   Genes: COBRAProtein414 [YALI1B29133g] or YALI1_E18539g [YALI1E18539g]
   Rhea 17825, 17826; KEGG R00299; MetaNetX MNXR198694

25. phosphoglucomutase, EC 5.4.2.2
   D-glucose 6-phosphate ⇌ D-glucose 1-phosphate  (cytoplasm)
   Genes: YALI1_E02616g [YALI1E02616g]
   KEGG R08639; MetaNetX MNXR145962

26. phosphoenolpyruvate carboxykinase, EC 4.1.1.49
   ATP + oxaloacetate → CO2 + phosphoenolpyruvate + ADP  (cytoplasm)
   Genes: YALI1_C24367g [YALI1C24367g]
   Rhea 18617, 18618; KEGG R00341; MetaNetX MNXR103099

27. Acetaldehyde:NAD+ oxidoreductase, EC 1.2.1.3, 1.2.1.5
   H2O + NAD + acetaldehyde → NADH + acetate  (mitochondria)
   Genes: YALI1_B02194g [YALI1B02194g] or YALI1_C04093g [YALI1C04093g] or COBRAProtein147 [YALI1E00588g] or YALI1_F31215g [YALI1F31215g]
   Rhea 25294, 25295; KEGG R00710; MetaNetX MNXR95749

Subsystem: Glycolysis/Gluconeogenesis